Glutathione metabolism in Pediococcus claussenii ATCC BAA-344
Subsystem of KBase model GCF_000237995.1, a genome-scale metabolic model of Pediococcus claussenii ATCC BAA-344. It holds 3 reactions and 3 genes.
The model file names no subsystems; reactions are grouped by the subsystem or pathway that their identifiers have in BiGG, VMH, KEGG or MetaCyc, so a group may be only a fragment of its pathway.

1. L-cysteinylglycine dipeptidase (rxn00650_c0), EC 3.4.11.1, 3.4.11.2, 3.4.11.23
   H2O + Cys-Gly <=> Glycine + L-Cysteine  (cytosol)
   Genes: PECL_RS07050 or PECL_RS06465
   KEGG R00899

2. glutathione gamma-glutamylaminopeptidase (rxn00350_c0), EC 2.3.2.2, 3.4.19.13
   L-Glutamate + Cys-Gly => H2O + GSH  (cytosol)
   KEGG R00494

3. Glutathione:hydrogen-peroxide oxidoreductase (rxn00205_c0), EC 1.11.1.9
   H2O2 + 2 GSH => 2 H2O + Oxidized glutathione  (cytosol)
   Genes: PECL_RS05480
   KEGG R00274

Genes: PECL_RS07050, PECL_RS06465, PECL_RS05480